One subsystem of Path2Models BMID000000142586, a genome-scale metabolic model of Brucella melitensis (strain M28): 19 reactions and 17 genes.
The model assigns no subsystems; reactions are grouped by the KEGG pathway of their KEGG reaction, so a group may be only a fragment of its pathway. Arrows are two-way because the pipeline did not curate directions.

1. 5,6-Dihydrouracil amidohydrolase, EC 3.5.2.2
   H2O + 5,6-dihydrouracil ⇌ H(+) + N-carbamoyl-beta-alaninate  (intracellular)
   Genes: BM28_A0308

2. pyruvate:pyruvate acetaldehydetransferase (decarboxylating), EC 2.2.1.6, 4.1.3.18
   H(+) + 2 pyruvate ⇌ CO(2) + 2-acetyllactate  (intracellular)
   Genes: BM28_A1399 or BM28_A1400 or BM28_B0915

3. 2,3-Dihydroxy-3-methylbutanoate:NADP+ oxidoreductase (isomerizing), EC 1.1.1.86
   H(+) + 2-acetyllactate + NADPH ⇌ NADP(+) + 2,3-dihydroxy-3-methylbutanoate  (intracellular)
   Genes: BM28_A1391

4. 2,3-Dihydroxy-3-methylbutanoate hydro-lyase, EC 4.2.1.9
   2,3-dihydroxy-3-methylbutanoate ⇌ H2O + 3-methyl-2-oxobutanoate  (intracellular)
   Genes: BM28_A0103 or BM28_B0911

5. L-Valine:2-oxoglutarate aminotransferase, EC 2.6.1.42, 2.6.1.6
   3-methyl-2-oxobutanoate + L-glutamate ⇌ L-valine zwitterion + 2-oxoglutarate  (intracellular)
   Genes: BM28_B0637

6. 5,10-Methylenetetrahydrofolate:3-methyl-2-oxobutanoate hydroxymethyltransferase, EC 2.1.2.11
   (6R)-5,10-methylenetetrahydrofolate + H2O + 3-methyl-2-oxobutanoate ⇌ (6S)-5,6,7,8-tetrahydrofolate + 2-dehydropantoate  (intracellular)
   Genes: BM28_A0361

7. L-aspartate 1-carboxy-lyase (beta-alanine-forming), EC 4.1.1.11, 4.1.1.15
   H(+) + L-aspartate(1-) ⇌ CO(2) + beta-alanine zwitterion  (intracellular)
   Genes: BM28_B0327 or BM28_B0328

8. (R)-Pantoate:beta-alanine ligase (AMP-forming), EC 6.3.2.1
   H(+) + diphosphate(3-) + AMP + (R)-pantothenate ⇌ beta-alanine zwitterion + ATP + (R)-pantoate  (intracellular)
   Genes: BM28_A0360

9. Pantothenate amidohydrolase, EC 3.5.1.22
   H2O + (R)-pantothenate ⇌ beta-alanine zwitterion + (R)-pantoate  (intracellular)
   Genes: BM28_A0360

10. N-[(R)-4'-Phosphopantothenoyl]-L-cysteine carboxy-lyase, EC 4.1.1.36
   H(+) + N-[(R)-4-phosphonatopantothenoyl]-L-cysteinate ⇌ CO(2) + D-pantetheine 4'-phosphate  (intracellular)
   Genes: BM28_B1041

11. ATP:pantothenate 4'-phosphotransferase, EC 2.7.1.33, 2.7.1.34
   H(+) + D-pantetheine 4'-phosphate + ADP ⇌ pantetheine + ATP  (intracellular)
   Genes: BM28_A2074

12. ATP:pantetheine-4'-phosphate adenylyltransferase, EC 2.7.7.3
   H(+) + ATP + D-pantetheine 4'-phosphate ⇌ diphosphate(3-) + 3'-dephospho-CoA(2-)  (intracellular)
   Genes: BM28_A1107

13. ATP:dephospho-CoA 3'-phosphotransferase, EC 2.7.1.24
   H(+) + CoA + ADP ⇌ ATP + 3'-dephospho-CoA(2-)  (intracellular)
   Genes: BM28_A2056

14. Dephospho-CoA nucleotidohydrolase, EC 3.6.1.9
   H2O + 3'-dephospho-CoA(2-) ⇌ 2 H(+) + AMP + D-pantetheine 4'-phosphate  (intracellular)
   Genes: BM28_A1107

15. (R)-4'-Phosphopantothenate:L-cysteine ligase, EC 6.3.2.5
   H(+) + diphosphate(3-) + AMP + N-[(R)-4-phosphonatopantothenoyl]-L-cysteinate ⇌ ATP + (R)-4'-phosphopantothenate + L-cysteine zwitterion  (intracellular)
   Genes: BM28_B1041

16. (R)-4'-Phosphopantothenate:L-cysteine ligase, EC 6.3.2.5
   (R)-4'-phosphopantothenate + L-cysteine zwitterion + CTP(3-) ⇌ H(+) + diphosphate(3-) + CMP + N-[(R)-4-phosphonatopantothenoyl]-L-cysteinate  (intracellular)
   Genes: BM28_B1041

17. ATP:pantothenate 4'-phosphotransferase, EC 2.7.1.33
   H(+) + N-[(R)-4-phosphonatopantothenoyl]-L-cysteinate + ADP ⇌ ATP + N-[(R)-pantothenoyl]-L-cysteinate  (intracellular)
   Genes: BM28_A2074

18. ATP:pantothenate 4'-phosphotransferase, EC 2.7.1.33
   H(+) + (R)-4'-phosphopantothenate + ADP ⇌ ATP + (R)-pantothenate  (intracellular)
   Genes: BM28_A2074

19. CoA:apo-[acyl-carrier-protein] pantetheinephosphotransferase, EC 2.7.8.-, 2.7.8.7
   CoA + apo-[acyl-carrier protein] ⇌ adenosine 3',5'-bisphosphate + holo-[acyl-carrier protein]  (intracellular)
   Genes: BM28_A0670

Subsystem: Pantothenate and CoA biosynthesis